One subsystem of Leptolyngbya_sp.O-77 (paromita98/RECONSTRUCTION-OF-GENOME-SCALE-METABOLIC-MODEL), a genome-scale metabolic model of an organism or community that the file does not name: 56 reactions and 11 genes.

- H2O + NADP + 2,5-Dioxopentanoate ⇌ 2 H+ + 2-Oxoglutarate + NADPH in the cytosol. 2,5-dioxopentanoate:NADP+ 5-oxidoreductase (EC 1.2.1.26), encoded by NZ_AP017367_1_1610147_1608759 or NZ_AP017367_1_2937659_2939098 or NZ_AP017367_1_3377048_3378463 or NZ_AP017367_1_3406301_3404772 or NZ_AP017367_1_834829_833447.
- H2O + NAD + Acetaldehyde → 2 H+ + NADH + Acetate in the cytosol. Acetaldehyde:NAD+ oxidoreductase (EC 1.2.1.5), encoded by NZ_AP017367_1_1610147_1608759 or NZ_AP017367_1_2937653_2939086 or NZ_AP017367_1_3377051_3378466 or NZ_AP017367_1_3406301_3404772 or NZ_AP017367_1_834829_833447.
- 2 H+ + NADH + beta-Alanine ⇌ H2O + NAD + 3-Aminopropanal in the cytosol. 3-aminopropanal:NAD+ oxidoreductase (EC 1.2.1.5), encoded by NZ_AP017367_1_1610147_1608759 or NZ_AP017367_1_2937653_2939086 or NZ_AP017367_1_3377051_3378466 or NZ_AP017367_1_3406301_3404772 or NZ_AP017367_1_834844_833453.
- ATP + CoA + Butyrate → PPi + H+ + AMP + Butyryl-CoA in the cytosol. Butanoate:CoA ligase (AMP-forming) (EC 6.2.1.2, 6.2.1.3), encoded by NZ_AP017367_1_2399742_2401505.
- ATP + CoA + Palmitate → PPi + H+ + AMP + Palmitoyl-CoA in the cytosol. Palmitate:CoA ligase (AMP-forming) (EC 6.2.1.2, 6.2.1.3), encoded by NZ_AP017367_1_2399742_2401505.
- H2O + NAD + D-Glyceraldehyde → 2 H+ + NADH + Glycerate in the cytosol. D-Glyceraldehyde:NAD+ oxidoreductase (EC 1.2.1.3, 1.1.1.70), encoded by NZ_AP017367_1_1610147_1608759 or NZ_AP017367_1_2937653_2939086 or NZ_AP017367_1_3377048_3378463 or NZ_AP017367_1_3406301_3404772 or NZ_AP017367_1_834829_833447.
- H2O + NADP + 4-Aminobutanal → 2 H+ + NADPH + GABA in the cytosol. 4-Aminobutyraldehyde:NAD+ oxidoreductase (EC 1.2.1.3, 1.1.1.70), encoded by NZ_AP017367_1_1610147_1608759 or NZ_AP017367_1_2937653_2939086 or NZ_AP017367_1_3377048_3378463 or NZ_AP017367_1_3406301_3404772 or NZ_AP017367_1_834829_833447.
- H2O + NAD + 4-Aminobutanal → 2 H+ + NADH + GABA in the cytosol. 4-aminobutanal:NAD+ 1-oxidoreductase (EC 1.2.1.19, 1.5.1.35), encoded by NZ_AP017367_1_1610147_1608759 or NZ_AP017367_1_2937653_2939086 or NZ_AP017367_1_3377048_3378463 or NZ_AP017367_1_3406301_3404772 or NZ_AP017367_1_834844_833453.
- H2O + NAD + Indoleacetaldehyde ⇌ 2 H+ + NADH + Indoleacetate in the cytosol. Indole-3-acetaldehyde:NAD+ oxidoreductase (EC 1.2.1.3, 1.1.1.70), encoded by NZ_AP017367_1_1610147_1608759 or NZ_AP017367_1_2937653_2939086 or NZ_AP017367_1_3377048_3378463 or NZ_AP017367_1_3406301_3404772 or NZ_AP017367_1_834829_833447.
- H2O + NAD + 2-Propyn-1-al ⇌ 2 H+ + NADH + Propynoate in the cytosol. 2-Propyn-1-al:NAD+ oxidoreductase (EC 1.2.1.3, 1.1.1.70), encoded by NZ_AP017367_1_1610147_1608759 or NZ_AP017367_1_2937653_2939086 or NZ_AP017367_1_3377048_3378463 or NZ_AP017367_1_3406301_3404772 or NZ_AP017367_1_834829_833447.
- 2 H2O + NAD + Glucurone → 3 H+ + NADH + D-Glucarate in the cytosol. D-Glucuronolactone:NAD+ oxidoreductase (EC 1.2.1.3, 1.1.1.70), encoded by NZ_AP017367_1_1610147_1608759 or NZ_AP017367_1_2937653_2939086 or NZ_AP017367_1_3377048_3378463 or NZ_AP017367_1_3406301_3404772 or NZ_AP017367_1_834829_833447.
- H2O + NAD + 4-Trimethylammoniobutanal ⇌ 2 H+ + NADH + gamma-butyrobetaine in the cytosol. 4-Trimethylammoniobutanal:NAD+ 1-oxidoreductase (EC 1.2.1.47), encoded by NZ_AP017367_1_1610186_1608744 or NZ_AP017367_1_2937653_2939086 or NZ_AP017367_1_3377036_3378457 or NZ_AP017367_1_3406301_3404772 or NZ_AP017367_1_834829_833447.
- H2O + NAD + Protocatechuatealdehyde ⇌ 2 H+ + NADH + Homoprotocatechuate in the cytosol. 3,4-Dihydroxyphenylacetaldehyde:NAD+ oxidoreductase (EC 1.2.1.5), encoded by NZ_AP017367_1_1610147_1608759 or NZ_AP017367_1_2937653_2939086 or NZ_AP017367_1_3377051_3378466 or NZ_AP017367_1_3406301_3404772 or NZ_AP017367_1_834844_833453.
- H2O + NAD + 3-Oxo-2-methylpropanoate ⇌ 2 H+ + NADH + Methylmalonate in the cytosol. (S)-Methylmalonate semialdehyde:NAD+ oxidoreductase (EC 1.2.1.3, 1.1.1.70), encoded by NZ_AP017367_1_1610147_1608759 or NZ_AP017367_1_2937653_2939086 or NZ_AP017367_1_3377048_3378463 or NZ_AP017367_1_3406301_3404772 or NZ_AP017367_1_834829_833447.
- H2O + NAD + Imidazole acetaldehyde ⇌ 2 H+ + NADH + 4-Imidazoleacetate in the cytosol. Imidazole acetaldehyde:NAD+ oxidoreductase (EC 1.2.1.3, 1.1.1.70), encoded by NZ_AP017367_1_1610147_1608759 or NZ_AP017367_1_2937653_2939086 or NZ_AP017367_1_3377048_3378463 or NZ_AP017367_1_3406301_3404772 or NZ_AP017367_1_834829_833447.
- H2O + NAD + 3alpha,7alpha-Dihydroxy-5beta-cholestan-26-al ⇌ 2 H+ + NADH + 3alpha,7alpha-Dihydroxy-5beta-cholestanate in the cytosol. 3alpha,7alpha-Dihydroxy-5beta-cholestan-26-al:NAD+ oxidoreductase (EC 1.2.1.3, 1.1.1.70), encoded by NZ_AP017367_1_1610147_1608759 or NZ_AP017367_1_2937653_2939086 or NZ_AP017367_1_3377048_3378463 or NZ_AP017367_1_3406301_3404772 or NZ_AP017367_1_834829_833447.
- H2O + NAD + 3,4-Dihydroxymandelaldehyde ⇌ 2 H+ + NADH + Dihydroxymandelic acid in the cytosol. 3,4-Dihydroxymandelaldehyde:NAD+ oxidoreductase (EC 1.2.1.5), encoded by NZ_AP017367_1_1610147_1608759 or NZ_AP017367_1_2937653_2939086 or NZ_AP017367_1_3377051_3378466 or NZ_AP017367_1_3406301_3404772 or NZ_AP017367_1_834829_833447.
- H2O + NAD + 3-Methoxy-4-hydroxyphenylglycolaldehyde ⇌ 2 H+ + NADH + Vanillylmandelic acid in the cytosol. 3-Methoxy-4-hydroxyphenylglycolaldehyde:NAD+ oxidoreductase (EC 1.2.1.5), encoded by NZ_AP017367_1_1610147_1608759 or NZ_AP017367_1_2937653_2939086 or NZ_AP017367_1_3377051_3378466 or NZ_AP017367_1_3406301_3404772 or NZ_AP017367_1_834829_833447.
- H2O + NAD + 5-Hydroxyindoleacetaldehyde ⇌ 2 H+ + NADH + 5-Hydroxyindoleacetate in the cytosol. 5-Hydroxyindoleacetaldehyde:NAD+ oxidoreductase (EC 1.2.1.3, 1.1.1.70), encoded by NZ_AP017367_1_1610147_1608759 or NZ_AP017367_1_2937653_2939086 or NZ_AP017367_1_3377048_3378463 or NZ_AP017367_1_3406301_3404772 or NZ_AP017367_1_834829_833447.
- H2O + NAD + N4-Acetylaminobutanal ⇌ 2 H+ + NADH + 4-Acetamidobutanoate in the cytosol. N4-Acetylaminobutanal:NAD+ oxidoreductase (EC 1.2.1.3, 1.1.1.70), encoded by NZ_AP017367_1_1610147_1608759 or NZ_AP017367_1_2937653_2939086 or NZ_AP017367_1_3377048_3378463 or NZ_AP017367_1_3406301_3404772 or NZ_AP017367_1_834829_833447.
- H2O + NAD + 2-Chloroethanal ⇌ 2 H+ + NADH + Chloroacetic acid in the cytosol. Chloroacetaldehyde:NAD+ oxidoreductase (EC 1.2.1.3, 1.1.1.70), encoded by NZ_AP017367_1_1610147_1608759 or NZ_AP017367_1_2937653_2939086 or NZ_AP017367_1_3377048_3378463 or NZ_AP017367_1_3406301_3404772 or NZ_AP017367_1_834829_833447.
- H2O + NAD + Perillaldehyde ⇌ 2 H+ + NADH + Perillic acid in the cytosol. Aldehyde:NAD+ oxidoreductase (EC 1.2.1.3, 1.1.1.70), encoded by NZ_AP017367_1_1610147_1608759 or NZ_AP017367_1_2937653_2939086 or NZ_AP017367_1_3377048_3378463 or NZ_AP017367_1_3406301_3404772 or NZ_AP017367_1_834829_833447.
- ATP + CoA + fa1 → PPi + AMP + fa1coa in the cytosol. FACOAL140(ISO) (EC 6.2.1.2, 6.2.1.3), encoded by NZ_AP017367_1_2399742_2401505.
- ATP + CoA + fa4 → PPi + AMP + fa4coa in the cytosol. FACOAL150(anteiso) (EC 6.2.1.2, 6.2.1.3), encoded by NZ_AP017367_1_2399742_2401505.
- ATP + CoA + fa3 → PPi + AMP + fa3coa in the cytosol. FACOAL150(ISO) (EC 6.2.1.2, 6.2.1.3), encoded by NZ_AP017367_1_2399742_2401505.
- ATP + CoA + fa6 → PPi + AMP + fa6coa in the cytosol. FACOAL160(ISO) (EC 6.2.1.2, 6.2.1.3), encoded by NZ_AP017367_1_2399742_2401505.
- ATP + CoA + fa12 → PPi + AMP + fa12coa in the cytosol. FACOAL170(anteiso) (EC 6.2.1.2, 6.2.1.3), encoded by NZ_AP017367_1_2399742_2401505.
- ATP + CoA + fa11 → PPi + AMP + fa11coa in the cytosol. FACOAL170(ISO) (EC 6.2.1.2, 6.2.1.3), encoded by NZ_AP017367_1_2399742_2401505.
- ATP + CoA + Myristic acid → PPi + H+ + AMP + Myristoyl-CoA in the cytosol. acyl-coenzyme A ligase (EC 6.2.1.2, 6.2.1.3), encoded by NZ_AP017367_1_2399742_2401505.
- ATP [cytosol] + CoA [cytosol] + H+ [extracellular space] + Decanoate [extracellular space] → PPi [cytosol] + 2 H+ [cytosol] + AMP [cytosol] + Decanoyl-CoA [cytosol]. fatty-acid-CoA ligase (decanoate transport via vectoral Co-A coupling) (EC 6.2.1.2, 6.2.1.3), encoded by NZ_AP017367_1_2399742_2401505.
- ATP [cytosol] + CoA [cytosol] + H+ [extracellular space] + ddca [extracellular space] → PPi [cytosol] + 2 H+ [cytosol] + AMP [cytosol] + Lauroyl-CoA [cytosol]. fatty-acid-CoA ligase (dodecanoate transport via vectoral Co-A coupling) (EC 6.2.1.2, 6.2.1.3), encoded by NZ_AP017367_1_2399742_2401505.
- ATP [cytosol] + CoA [cytosol] + H+ [extracellular space] + Myristic acid [extracellular space] → PPi [cytosol] + 2 H+ [cytosol] + AMP [cytosol] + Myristoyl-CoA [cytosol]. fatty-acid-CoA ligase (tetradecanoate transport via vectoral Co-A coupling) (EC 6.2.1.2, 6.2.1.3), encoded by NZ_AP017367_1_2399742_2401505.
- ATP [cytosol] + CoA [cytosol] + H+ [extracellular space] + tetradecenoate [extracellular space] → PPi [cytosol] + H+ [cytosol] + AMP [cytosol] + Tetradecenoyl-CoA [cytosol]. fatty-acid-CoA ligase (tetradecenoate transport via vectoral Co-A coupling) (EC 6.2.1.2, 6.2.1.3), encoded by NZ_AP017367_1_2399742_2401505.
- ATP [cytosol] + CoA [cytosol] + H+ [extracellular space] + Palmitate [extracellular space] → PPi [cytosol] + 2 H+ [cytosol] + AMP [cytosol] + Palmitoyl-CoA [cytosol]. fatty-acid-CoA ligase (hexadecanoate transport via vectoral Co-A coupling) (EC 6.2.1.2, 6.2.1.3), encoded by NZ_AP017367_1_2399742_2401505.
- ATP [cytosol] + CoA [cytosol] + H+ [extracellular space] + hexadecenoate [extracellular space] → PPi [cytosol] + H+ [cytosol] + AMP [cytosol] + Hexadecenoyl-CoA [cytosol]. fatty-acid-CoA ligase (hexadecenoate transport via vectoral Co-A coupling) (EC 6.2.1.2, 6.2.1.3), encoded by NZ_AP017367_1_2399742_2401505.
- ATP [cytosol] + CoA [cytosol] + H+ [extracellular space] + ocdca [extracellular space] → PPi [cytosol] + 2 H+ [cytosol] + AMP [cytosol] + strcoa [cytosol]. fatty-acid-CoA ligase (octadecanoate transport via vectoral Co-A coupling) (EC 6.2.1.2, 6.2.1.3), encoded by NZ_AP017367_1_2399742_2401505.
- ATP [cytosol] + CoA [cytosol] + H+ [extracellular space] + octadecenoate [extracellular space] → PPi [cytosol] + H+ [cytosol] + AMP [cytosol] + Octadecenoyl-CoA [cytosol]. fatty-acid-CoA ligase (octadecenoate transport via vectoral Co-A coupling) (EC 6.2.1.2, 6.2.1.3), encoded by NZ_AP017367_1_2399742_2401505.
- ATP [cytosol] + CoA [cytosol] + H+ [extracellular space] + Hexanoate [extracellular space] → PPi [cytosol] + 2 H+ [cytosol] + AMP [cytosol] + Hexanoyl-CoA [cytosol]. fatty-acid-CoA ligase (hexanoate transport via vectoral Co-A coupling) (EC 6.2.1.2, 6.2.1.3), encoded by NZ_AP017367_1_2399742_2401505.
- ATP [cytosol] + CoA [cytosol] + H+ [extracellular space] + octanoate [extracellular space] → PPi [cytosol] + 2 H+ [cytosol] + AMP [cytosol] + Octanoyl-CoA [cytosol]. fatty-acid-CoA ligase (octanoate transport via vectoral Co-A coupling) (EC 6.2.1.2, 6.2.1.3), encoded by NZ_AP017367_1_2399742_2401505.
- ATP + CoA + octadecynoate → PPi + AMP + Octadecynoyl-CoA in the cytosol. fatty-acid--CoA ligase (octadecynoate) (EC 6.2.1.2, 6.2.1.3), encoded by NZ_AP017367_1_2399742_2401505.
- ATP + CoA + ocdca → PPi + H+ + AMP + strcoa in the cytosol. acyl-coenzyme A ligase (EC 6.2.1.2, 6.2.1.3), encoded by NZ_AP017367_1_2399742_2401505.
- ATP + CoA + ddca → PPi + H+ + AMP + Lauroyl-CoA in the cytosol. acyl-coenzyme A ligase (EC 6.2.1.2, 6.2.1.3), encoded by NZ_AP017367_1_2399742_2401505.
- ATP + CoA + Decanoate → PPi + H+ + AMP + Decanoyl-CoA in the cytosol. fatty-acid--CoA ligase (decanoate), peroxisomal (EC 6.2.1.2, 6.2.1.3), encoded by NZ_AP017367_1_2399742_2401505.
- H2O + NAD + octanal ⇌ 2 H+ + NADH + octanoate in the cytosol. 1-octanal dehydrogenase (NAD+) (EC 1.2.1.3, 1.1.1.70), encoded by NZ_AP017367_1_1610147_1608759 or NZ_AP017367_1_2937653_2939086 or NZ_AP017367_1_3377048_3378463 or NZ_AP017367_1_3406301_3404772 or NZ_AP017367_1_834829_833447.
- ATP + CoA + octanoate → PPi + H+ + AMP + Octanoyl-CoA in the cytosol. octanoyl-CoA ligase (EC 6.2.1.2, 6.2.1.3), encoded by NZ_AP017367_1_2399742_2401505.
- H2O + NAD + 1-Octanal ⇌ 2 H+ + NADH + octanoate in the cytosol. fatty aldehyde dehydrogenase (EC 1.2.1.3, 1.1.1.70), encoded by NZ_AP017367_1_1610147_1608759 or NZ_AP017367_1_2937653_2939086 or NZ_AP017367_1_3377048_3378463 or NZ_AP017367_1_3406301_3404772 or NZ_AP017367_1_834829_833447.
- ATP + CoA + Fatty acid (Iso-C16:1) ⇌ PPi + H+ + AMP + Iso-C16:1 CoA in the cytosol. fatty-acid--CoA ligase (Iso-C16:1) (EC 6.2.1.2, 6.2.1.3), encoded by NZ_AP017367_1_2399742_2401505.
- ATP + CoA + Fatty acid (Anteiso-C17:1) ⇌ PPi + H+ + AMP + Anteiso-C17:1 CoA in the cytosol. fatty-acid--CoA ligase (anteiso-C17:1) (EC 6.2.1.2, 6.2.1.3), encoded by NZ_AP017367_1_2399742_2401505.
- ATP + CoA + Fatty acid (Iso-C17:1) ⇌ PPi + H+ + AMP + Iso-C17:1 CoA in the cytosol. fatty-acid--CoA ligase (Iso-C17:1) (EC 6.2.1.2, 6.2.1.3), encoded by NZ_AP017367_1_2399742_2401505.
- ATP + CoA + fa1 → PPi + AMP + Iso-C14:0 CoA in the cytosol. fatty-acid--CoA ligase (Iso-C14:0) (EC 6.2.1.2, 6.2.1.3), encoded by NZ_AP017367_1_2399742_2401505.
- ATP + CoA + fa4 → PPi + AMP + Anteiso-C15:0 CoA in the cytosol. fatty-acid--CoA ligase (anteiso-C15:0) (EC 6.2.1.2, 6.2.1.3), encoded by NZ_AP017367_1_2399742_2401505.
- ATP + CoA + fa3 → PPi + AMP + Iso-C15:0 CoA in the cytosol. fatty-acid--CoA ligase (Iso-C15:0) (EC 6.2.1.2, 6.2.1.3), encoded by NZ_AP017367_1_2399742_2401505.
- ATP + CoA + fa6 → PPi + AMP + Iso-C16:0 CoA in the cytosol. fatty-acid--CoA ligase (Iso-C16:0) (EC 6.2.1.2, 6.2.1.3), encoded by NZ_AP017367_1_2399742_2401505.
- ATP + CoA + fa11 → PPi + AMP + Iso-C17:0 CoA in the cytosol. fatty-acid--CoA ligase (Iso-C17:0) (EC 6.2.1.2, 6.2.1.3), encoded by NZ_AP017367_1_2399742_2401505.
- ATP + CoA + Oleate → PPi + H+ + AMP + cis-octadec-9-enoyl-coa in the cytosol. acyl coa transferase (c18:1(c9)) (EC 6.2.1.2, 6.2.1.3), encoded by NZ_AP017367_1_2399742_2401505.
- H2O + NAD + 3-Butyn-1-al ⇌ 2 H+ + NADH + 3-Butynoate in the cytosol. 3-Butyn-1-al:NAD+ oxidoreductase (EC 1.2.1.3, 1.1.1.70), encoded by NZ_AP017367_1_1610147_1608759 or NZ_AP017367_1_2937653_2939086 or NZ_AP017367_1_3377048_3378463 or NZ_AP017367_1_3406301_3404772 or NZ_AP017367_1_834829_833447.

Genes: NZ_AP017367_1_1610147_1608759, NZ_AP017367_1_2937659_2939098, NZ_AP017367_1_3377048_3378463, NZ_AP017367_1_3406301_3404772, NZ_AP017367_1_834829_833447, NZ_AP017367_1_2937653_2939086, NZ_AP017367_1_3377051_3378466, NZ_AP017367_1_834844_833453, NZ_AP017367_1_2399742_2401505, NZ_AP017367_1_1610186_1608744, NZ_AP017367_1_3377036_3378457

Subsystem: fatty acid alpha-oxidation II